AGORA2 Streptococcus pneumoniae TCH8431 19A: Aminosugar metabolism
Organism: Streptococcus pneumoniae TCH8431 19A
15 reactions and 20 genes.

reaction | equation | compartment | EC | gene rule | PMID
ACNML: N-Acetylneuraminate lyase | N-acetylneuraminate -> N-acetyl-D-mannosamine + Pyruvate | cytosol | 4.1.3.3 | HMPREF0837_RS09180 | -
AMANK: N-Acetyl-D-Mannosamine Kinase | N-acetyl-D-mannosamine + ATP -> N-acetyl-D-mannosamine 6-phosphate(2-) + ADP + H+ | cytosol | 2.7.1.60 | HMPREF0837_RS09175 or HMPREF0837_RS00785 | -
AMANAPEr: N-acetylmannosamine 6-phosphate epimerase | N-acetyl-D-mannosamine 6-phosphate(2-) <-> N-acetyl-D-glucosamine 6-phosphate(2-) | cytosol | 5.1.3.9 | HMPREF0837_RS09225 | -
AGDC: N-Acetylglucosamine-6-Phosphate Deacetylase | N-acetyl-D-glucosamine 6-phosphate(2-) + H2O -> Acetate + D-Glucosamine 6-phosphate | cytosol | 3.5.1.25 | HMPREF0837_RS00275 | -
G6PDA: Glucosamine-6-Phosphate Deaminase | D-Glucosamine 6-phosphate + H2O -> D-Fructose 6-phosphate + Ammonium | cytosol | 3.5.99.6 | HMPREF0837_RS05430 | -
GF6PTA: Glutamine-Fructose-6-Phosphate Transaminase | D-Fructose 6-phosphate + L-glutamine -> D-Glucosamine 6-phosphate + L-glutamate | cytosol | 2.6.1.16 | 525381.4.571.peg | -
UAG2EMA: UDP-N-acetyl-D-glucosamine 2-epimerase (Hydrolysis) | H2O + UDP-N-acetyl-alpha-D-glucosamine(2-) <-> N-acetyl-D-mannosamine + H+ + UDP | cytosol | 3.2.1.183, 5.1.3.14, 5.1.3.7 | HMPREF0837_RS03205 | -
AHEXASE3: Hexosaminidase | N,N-diacetylchitobiose + H2O <-> 2 N-acetyl-D-glucosamine | cytosol | 3.2.1.52 | HMPREF0837_RS01755 | -
CMPSAS: CMP Sialic Acid Synthase | N-acetylneuraminate + CTP -> CMP-N-acetyl-beta-neuraminate(2-) + Diphosphate | cytosol | 2.7.7.43 | HMPREF0837_RS05265 | -
UAGDP: UDP-N-Acetylglucosamine Diphosphorylase | N-Acetyl-D-glucosamine 1-phosphate + H+ + UTP -> Diphosphate + UDP-N-acetyl-alpha-D-glucosamine(2-) | cytosol | 2.7.7.23 | 525381.4.1490_5_4.peg | -
UAG2E: UDP-N-acetylglucosamine 2-epimerase | UDP-N-acetyl-alpha-D-glucosamine(2-) <-> UDP-N-acetyl-D-mannosamine | cytosol | 5.1.3.14 | HMPREF0837_RS03205 | -
UACMAMAT: beta-1,4-N-acetylmannosaminyltransferase | UDP-N-acetyl-D-mannosamine + Undecaprenyl diphospho N-acetyl-glucosamine <-> N-Acetyl-beta-D-mannosaminyl-1,4-N-acetyl-D- glucosaminyldiphosphoundecaprenol + H+ + UDP | cytosol | 2.4.1.187 | HMPREF0837_RS03180 | -
UAG4E: UDP-N-Acetylglucosamine 4-Epimerase | UDP-N-acetyl-alpha-D-glucosamine(2-) <-> UDP-N-acetyl-D-galactosamine(2-) | cytosol | 5.1.3.7 | HMPREF0837_RS08825 or HMPREF0837_RS09850 or HMPREF0837_RS10025 | -
UAGCVT_r: UDP-N-acetylglucosamine 1-carboxyvinyltransferase (EC 2.5.1.7) | Phosphoenolpyruvate + UDP-N-acetyl-alpha-D-glucosamine(2-) <-> phosphate + UDP-N-acetyl-3-O-(1-carboxyvinyl)-D-glucosamine | cytosol | 2.5.1.7 | HMPREF0837_RS10805 or HMPREF0837_RS06710 | -
UDPGALM: UDPgalactopyranose mutase | UDP-D-galactose(2-) -> UDP-D-galacto-1,4-furanose | cytosol | 5.4.99.9 | HMPREF0837_RS11425 or HMPREF0837_RS11430 or HMPREF0837_RS11420 | -

Genes: HMPREF0837_RS09180, HMPREF0837_RS00275, HMPREF0837_RS01755, HMPREF0837_RS09225, HMPREF0837_RS09175, HMPREF0837_RS00785, HMPREF0837_RS05265, HMPREF0837_RS05430, 525381.4.571.peg, HMPREF0837_RS03180, HMPREF0837_RS03205, HMPREF0837_RS08825, HMPREF0837_RS09850, HMPREF0837_RS10025, HMPREF0837_RS10805, HMPREF0837_RS06710, 525381.4.1490_5_4.peg, HMPREF0837_RS11425, HMPREF0837_RS11430, HMPREF0837_RS11420